AGORA2 Haemophilus parainfluenzae HK262: Reactions with no subsystem
Organism: Haemophilus parainfluenzae HK262
1 reaction.

1. bio1
   0.0030965 10-Formyltetrahydrofolate + 0.0030965 2-Demethylmenaquinone 8 + 0.0030965 5-Methyltetrahydrofolate + 0.0030965 acyl carrier protein + 0.025011 Peptidoglycan polymer (n subunits) + 0.0030965 Adenosylcobalamin + 0.42793 L-alanine + 0.0030965 S-Adenosyl-L-methionine + 0.2467 L-arginine + 0.20083 L-asparagine + 0.20083 L-aspartate + 40.1102 ATP + 0.0030965 calcium(2+) + 0.0030965 Chloride + 0.010648 cardiolipin (tetraoctadecanoyl, n-C18:0) + 0.010648 cardiolipin (14-methyl-hexadecanoyl, anteiso-C17) + 0.010648 cardiolipin (15-methyl-hexadecanoyl, iso-C17) + 0.0030965 CoA + 0.0030965 Co2+ + 0.025011 core oligosaccharide lipid A + 0.084104 CTP + 0.0030965 Cu2+ + 0.076147 L-cysteine + 0.019483 dATP + 0.012562 dCTP + 0.012562 dGTP + DNA replication + 0.02504 dTDP-L-rhamnose + 0.019483 dTTP + 0.0030965 FAD + 0.0030965 Fe2+ + 0.0030965 Fe3+ + 0.21909 L-glutamine + 0.21909 L-glutamate + 0.50987 Glycine + 0.0030965 Reduced glutathione + 0.13541 GTP + 35.5403 H2O + 0.079264 L-histidine + 0.2418 L-isoleucine + 0.0030965 potassium + 0.02504 KDO(2)-lipid IV(A) with laurate + 0.37539 L-leucine + 0.28544 L-lysine + 0.1278 L-methionine + 0.0030965 magnesium + 0.0030965 Mn2+ + 0.0030965 Menaquinone 8 + 0.0030965 NAD+ + 0.0030965 NADP+ + 0.010648 phosphatidylethanolamine (dioctadecanoyl, n-C18:0) + 0.010648 Phosphatidylethanolamine (14-methyl-hexadecanoyl, anteiso-C17) + 0.010648 Phosphatidylethanolamine (15-methyl-hexadecanoyl, iso-C17) + 0.010648 Phosphatidylglycerol (dioctadecanoyl, n-C18:0) + 0.010648 Phosphatidylglycerol (14-methyl-hexadecanoyl, anteiso-C17) + 0.010648 Phosphatidylglycerol (15-methyl-hexadecanoyl, iso-C17) + 0.15452 L-phenylalanine + 0.0030965 Protoheme + 0.18435 L-proline + Protein biosynthesis + 0.0030965 Putrescine + 0.0030965 Pyridoxal 5-phosphate + 0.0030965 Ubiquinone-8 + 0.0030965 Riboflavin + RNA transcription + 0.17946 L-serine + 0.0030965 Siroheme + 0.0030965 sulfate + 0.0030965 Spermidine + 0.0030965 5,6,7,8-Tetrahydrofolate + 0.0030965 Thiamine diphosphate + 0.21107 L-threonine + 0.047202 L-tryptophan + 0.12068 L-tyrosine + 0.025011 Undecaprenyl diphosphate + 0.090832 UTP + 0.35223 L-valine + 0.0030965 Zinc → 0.025011 Peptidoglycan polymer (n-1 subunits) + 40 ADP + 0.0030965 apoprotein + Produced biomass + 0.0030965 Cobinamide + 0.0030965 5,6-Dimethylbenzimidazole + 40 H+ + 39.9969 phosphate + 0.48461 Diphosphate  (cytoplasm)